One subsystem of Path2Models BMID000000142088, a genome-scale metabolic model of Chlamydia trachomatis L2b/LST: 13 reactions and 7 genes.
The model assigns no subsystems; reactions are grouped by the KEGG pathway of their KEGG reaction, so a group may be only a fragment of its pathway. Arrows are two-way because the pipeline did not curate directions.

1. Biotinyl-5'-AMP:apo-[carboxylase] ligase (AMP-forming), EC 6.3.4.10, 6.3.4.11, 6.3.4.15, 6.3.4.9
   H(+) + AMP + Holo-[carboxylase] <-> biotinyl-5'-AMP + Apo-[carboxylase]  (intracellular)
   Genes: L2BLST_00765
   KEGG R05145

2. biotin:CoA ligase (AMP-forming), EC 6.2.1.11, 6.3.4.10, 6.3.4.11, 6.3.4.15, 6.3.4.9
   H(+) + ATP + biotin <-> diphosphate(3-) + biotinyl-5'-AMP  (intracellular)
   Genes: L2BLST_00765
   KEGG R01074

3. 6-Carboxyhyxanoate:CoA ligase (AMP-forming), EC 6.2.1.14
   diphosphate(3-) + AMP + pimeloyl-CoA(5-) <-> CoA + pimelate(2-) + ATP  (intracellular)
   Genes: MetaCyc_GJU4_826_MONOMER
   KEGG R03209

4. 3-hydroxyglutaryl-[acp]-methyl-ester:NADP+ oxidoreductase, EC 1.1.1.100
   H(+) + NADPH + 3-Ketoglutaryl-[acp] methyl ester <-> NADP(+) + 3-Hydroxyglutaryl-[acp] methyl ester  (intracellular)
   Genes: L2BLST_00242
   KEGG R10116

5. 3-hydroxyglutaryl-[acp]-methyl-ester hydro-lyase, EC 4.2.1.59
   H2O + Enoylglutaryl-[acp] methyl ester <-> 3-Hydroxyglutaryl-[acp] methyl ester  (intracellular)
   Genes: L2BLST_00558
   KEGG R10117

6. glutaryl-[acp]-methyl-ester:NADP+ oxidoreductase, EC 1.3.1.10
   H(+) + NADPH + Enoylglutaryl-[acp] methyl ester <-> NADP(+) + Glutaryl-[acp] methyl ester  (intracellular)
   Genes: L2BLST_00105
   KEGG R10118

7. glutaryl-[acp]-methyl-ester:malonyl-[acyl-carrier protein] C-acyltransferase (decarboxylating), EC 2.3.1.179, 2.3.1.41
   CO(2) + holo-[acyl-carrier protein] + 3-Ketopimeloyl-[acp] methyl ester <-> carboxyacetyl-[acyl-carrier protein] + Glutaryl-[acp] methyl ester  (intracellular)
   Genes: L2BLST_00818
   KEGG R10119

8. malonyl-[acyl-carrier protein]-methyl-ester:malonyl-[acyl-carrier protein] C-acyltransferase, EC 2.3.1.179, 2.3.1.41
   CO(2) + holo-[acyl-carrier protein] + 3-Ketoglutaryl-[acp] methyl ester <-> carboxyacetyl-[acyl-carrier protein] + Malonyl-[acp] methyl ester  (intracellular)
   Genes: L2BLST_00818
   KEGG R10115

9. 3-hydroxypimeloyl-[acp]-methyl-ester:NADP+ oxidoreductase, EC 1.1.1.100
   H(+) + NADPH + 3-Ketopimeloyl-[acp] methyl ester <-> NADP(+) + 3-Hydroxypimeloyl-[acp] methyl ester  (intracellular)
   Genes: L2BLST_00242
   KEGG R10120

10. 3-hydroxypimeloyl-[acp]-methyl-ester hydro-lyase, EC 4.2.1.59
   H2O + Enoylpimeloyl-[acp] methyl ester <-> 3-Hydroxypimeloyl-[acp] methyl ester  (intracellular)
   Genes: L2BLST_00558
   KEGG R10121

11. pimelyl-[acyl-carrier protein]-methyl-ester:NADP+ oxidoreductase, EC 1.3.1.10
   H(+) + NADPH + Enoylpimeloyl-[acp] methyl ester <-> Pimelyl-[acyl-carrier protein] methyl ester + NADP(+)  (intracellular)
   Genes: L2BLST_00105
   KEGG R10122

12. 6-Carboxyhexanoyl-CoA:L-alanine C-carboxyhexanoyltransferase (decarboxylating), EC 2.3.1.47
   H(+) + L-alanine zwitterion + pimeloyl-CoA(5-) <-> 8-amino-7-oxononanoic acid zwitterion + CoA + CO(2)  (intracellular)
   Genes: L2BLST_00825 or MetaCyc_GJU4_826_MONOMER
   KEGG R03210

13. RXN-11484.c, EC 2.3.1.47
   8-amino-7-oxononanoic acid zwitterion + CO(2) + holo-[acyl-carrier protein] <-> Pimelyl-[acyl-carrier protein] + L-alanine zwitterion  (intracellular)
   Genes: L2BLST_00825
   KEGG R10124

Subsystem: Biotin metabolism